Cardiolipin Biosynthesis CL(14:1(11Z)/16:1(11Z)/18:0/24:0) (SMP0009248, PW010106)

Organism: Saccharomyces cerevisiae
Category: Metabolic

Description:
The biosynthesis of cardiolipin (CL) begins in the endoplasmic reticulum. Glycerone phosphate interacts with an NADPH resulting in the release of NADP and glycerol 3-phosphate. Glycerol 3-phosphate reacts with glycerol-3-phosphate O-acyltransferase resulting in the release of 1-acyl-sn-glycerol 3-phosphate (lysophosphatidic acid or LysoPA). The resulting compound reacts with an acyl-CoA via lysophosphatidate acyltransferase, resulting in the release of a phosphatidic acid (PA or 1,2-diacyl-sn-glycerol 3-phosphate). Phosphatidic acid is transported to the mitochondrial outer membrane. Once in, it gets transported into the mitochondrial inner membrane. The phosphatidic acid reacts with cytidine triphosphate through a phosphatidate cytidyltransferase resulting in the release of a CDP-diacylglycerol (CDP-DG). The resulting compound reacts with a glycerol 3-phosphate through a CDP-diacylglycerol-glycerol-3-phosphate 3-phosphatidyltransferase resulting in the release of cytidine monophosphate and phosphatidylglycerophosphate (PGP). PGP reacts with phosphatidylglycerophosphatase GEP4 resulting in the release of phosphatidylglycerol (PG). PG reacts with a CDP-DG through a cardiolipin synthase resulting in the release of CL and cytidine monophosphate. Cardiolipin remodelling begins with the removal of an acyl chain to form 1-monolysocardiolipin (1-MLCL) via the lipase Cld1p. This is followed by the enzyme Taz1p transferring an acyl chain from a phospholipid (e.g. phosphatidylcholine) to reform cardiolipin.

Proteins:
Glycerol-3-phosphate O-acyltransferase 2 (GPT2, P36148); Glycerol-3-phosphate O-acyltransferase 1 (SCT1, P32784); acyl-CoA:lyso-phospholipid acyltransferase (ALE1, Q08548); Probable 1-acyl-sn-glycerol-3-phosphate acyltransferase (SLC1, P33333); Lipase 4 (TGL4, P36165); Lysophosphatidic acid:oleoyl-CoA acyltransferase 1 (LOA1, Q06508); Lipase 5 (TGL5, Q12043); CDP-diacylglycerol--glycerol-3-phosphate 3-phosphatidyltransferase (PGS1, P25578); Phosphatidate cytidylyltransferase, mitochondrial (TAM41, P53230); Phosphatidylglycerophosphatase GEP4, mitochondrial (GEP4, P38812); Protein UPS1, mitochondrial (UPS1, Q05776); Mitochondrial distribution and morphology protein 34 (MDM34, P53083); Phosphatidate cytidylyltransferase (CDS1, P38221); Mitochondrial distribution and morphology protein 35 (MDM35, O60200); Maintenance of mitochondrial morphology protein 1 (MMM1, P41800); Mitochondrial distribution and morphology protein 10 (MDM10, P18409); Mitochondrial distribution and morphology protein 12 (MDM12, Q92328); Cardiolipin synthase (CMP-forming) (CRD1, Q07560); lipase Cldp1 (CENPK1137D_3078, N1P9W4); transacylase Taz1p (CENPK1137D_1833, N1NWI7)

Metabolites:
(2E)-Hexadecenoyl-CoA; 1-MLCL(0:0/16:0/16:0/16:0); 1-palmitoylglycerol 3-phosphate; 2-MLCL(16:0/16:0/16:0/0:0); CDP-DG(14:1(11Z)/16:1(11Z)); CDP-DG(18:0/24:0); CL(14:1(11Z)/16:1(11Z)/18:0/24:0); Coenzyme A; Cytidine monophosphate; Cytidine triphosphate; Glycerol 3-phosphate; Glycerone phosphate; Hydrogen Ion; NADP; NADPH; PA(14:1(11Z)/16:1(11Z)); PG(14:1(11Z)/16:1(11Z)); PGP(14:1(11Z)/16:1(11Z)); Palmityl-CoA; Phosphate; Pyrophosphate; Water

Reactions and transport:
1. Hydrogen Ion + Glycerone phosphate + NADPH => NADP + Glycerol 3-phosphate
2. (2E)-Hexadecenoyl-CoA + Glycerol 3-phosphate => Coenzyme A + 1-palmitoylglycerol 3-phosphate; enzyme: Glycerol-3-phosphate O-acyltransferase (GPT2, SCT1)
3. Palmityl-CoA + 1-palmitoylglycerol 3-phosphate => Coenzyme A + PA(14:1(11Z)/16:1(11Z)); enzyme: oleoyl-CoA: lysophosphatidate acyltransferase (LOA1, ALE1, TGL4, SLC1, TGL5)
4. Transport: PA(14:1(11Z)/16:1(11Z)) [Endoplasmic Reticulum] => PA(14:1(11Z)/16:1(11Z)) [Mitochondrial Outer Membrane]; transporter: ERMES COMPLEX (MMM1, MDM12, MDM10, MDM34)
5. Transport: PA(14:1(11Z)/16:1(11Z)) [Mitochondrial Outer Membrane] => PA(14:1(11Z)/16:1(11Z)) [Inner Membrane]; transporter: Ups1/Mdm35p heterodimer (UPS1, MDM35)
6. Cytidine triphosphate + Hydrogen Ion + PA(14:1(11Z)/16:1(11Z)) => CDP-DG(14:1(11Z)/16:1(11Z)) + Pyrophosphate; enzyme: Phosphatidate cytidylyltransferase (CDS1, TAM41); EC 2.7.7.41
7. CDP-DG(14:1(11Z)/16:1(11Z)) + Glycerol 3-phosphate => Cytidine monophosphate + Hydrogen Ion + PGP(14:1(11Z)/16:1(11Z)); enzyme: CDP-diacylglycerol--glycerol-3-phosphate 3-phosphatidyltransferase (PGS1); EC 2.7.8.5
8. Water + PGP(14:1(11Z)/16:1(11Z)) => PG(14:1(11Z)/16:1(11Z)) + Phosphate; enzyme: Phosphatidylglycerophosphatase GEP4, mitochondrial (GEP4); EC 3.1.3.27
9. PG(14:1(11Z)/16:1(11Z)) + CDP-DG(18:0/24:0) => Cytidine monophosphate + Hydrogen Ion + CL(14:1(11Z)/16:1(11Z)/18:0/24:0); enzyme: Cardiolipin synthase (CMP-forming) (CRD1); EC 2.7.8.41
10. CL(14:1(11Z)/16:1(11Z)/18:0/24:0) => CL(14:1(11Z)/16:1(11Z)/18:0/24:0) (the change is not specified)
11. CL(14:1(11Z)/16:1(11Z)/18:0/24:0) => 1-MLCL(0:0/16:0/16:0/16:0); enzyme: lipase Cldp1 (CENPK1137D_3078)
12. 1-MLCL(0:0/16:0/16:0/16:0) => 2-MLCL(16:0/16:0/16:0/0:0)
13. 2-MLCL(16:0/16:0/16:0/0:0) => 2-MLCL(16:0/16:0/16:0/0:0) (the change is not specified)
14. 2-MLCL(16:0/16:0/16:0/0:0) => CL(14:1(11Z)/16:1(11Z)/18:0/24:0); enzyme: transacylase Taz1p (CENPK1137D_1833)